Terpenoid backbone biosynthesis in Ralstonia pickettii 12D
Subsystem of AGORA2 Ralstonia pickettii 12D, a genome-scale metabolic model of Ralstonia pickettii 12D, version 2.01. It holds 18 reactions and 10 genes.

1. 1-deoxy-D-xylulose 5-phosphate synthase (DXPS), EC 4.1.3.37
   Glyceraldehyde 3-phosphate + H+ + Pyruvate => CO2 + 1-deoxy-D-xylulose 5-phosphate  (cytosol)
   Genes: RPIC12D_RS10240

2. 1-deoxy-D-xylulose reductoisomerase, reversible (DXPRIr), EC 1.1.1.267
   1-deoxy-D-xylulose 5-phosphate + H+ + NADPH <=> 2-C-methyl-D-erythritol 4-phosphate + NADP+  (cytosol)
   Genes: RPIC12D_RS06770

3. 2-C-methyl-D-erythritol 4-phosphate cytidylyltransferase (MEPCT), EC 2.7.7.60
   2-C-methyl-D-erythritol 4-phosphate + CTP + H+ => 4-(cytidine 5-diphospho)-2-C-methyl-D-erythritol + Diphosphate  (cytosol)
   Genes: RPIC12D_RS07910

4. 4-(cytidine 5-diphospho)-2-C-methyl-D-erythritol kinase (CDPMEK), EC 2.7.1.148
   4-(cytidine 5-diphospho)-2-C-methyl-D-erythritol + ATP => 2-phospho-4-(cytidine 5-diphospho)-2-C-methyl-D-erythritol + ADP + H+  (cytosol)
   Genes: RPIC12D_RS01385

5. 2-C-methyl-D-erythritol 2,4-cyclodiphosphate synthase (MECDPS), EC 4.6.1.12
   2-phospho-4-(cytidine 5-diphospho)-2-C-methyl-D-erythritol => 2-C-methyl-D-erythritol 2,4-cyclodiphosphate + CMP  (cytosol)
   Genes: RPIC12D_RS07905

6. 2C-methyl-D-erythritol 2,4 cyclodiphosphate dehydratase (MECDPDH2), EC 1.17.7.1
   2-C-methyl-D-erythritol 2,4-cyclodiphosphate + NADH => 1-hydroxy-2-methyl-2-(E)-butenyl 4-diphosphate + H2O + NAD+  (cytosol)
   Genes: RPIC12D_RS05790

7. 1-hydroxy-2-methyl-2-(E)-butenyl 4-diphosphate reductase (dmpp) (DMPPS), EC 1.17.1.2
   1-hydroxy-2-methyl-2-(E)-butenyl 4-diphosphate + H+ + NADH => Dimethylallyl diphosphate + H2O + NAD+  (cytosol)
   Genes: RPIC12D_RS11635

8. 4-hydroxy-3-methylbut-2-enyl diphosphate reductase (NADP), reversible (DMPPS2r), EC 1.17.1.2
   1-hydroxy-2-methyl-2-(E)-butenyl 4-diphosphate + H+ + NADPH <=> Dimethylallyl diphosphate + H2O + NADP+  (cytosol)
   Genes: RPIC12D_RS11635

9. 1-hydroxy-2-methyl-2-(E)-butenyl 4-diphosphate reductase (ipdp) (IPDPS), EC 1.17.1.2
   1-hydroxy-2-methyl-2-(E)-butenyl 4-diphosphate + H+ + NADH => H2O + Isopentenyl diphosphate + NAD+  (cytosol)
   Genes: RPIC12D_RS11635

10. geranylgeranyltranstransferase (GGTT), EC 2.5.1.81
   2-trans,6-trans,10-trans-geranylgeranyl diphosphate(3-) + Isopentenyl diphosphate => all-trans-Pentaprenyl diphosphate + Diphosphate  (cytosol)
   Genes: RPIC12D_RS13310

11. trans-pentaprenyltranstransferase (PPTT), EC 2.5.1.90
   Isopentenyl diphosphate + all-trans-Pentaprenyl diphosphate => all-trans-Hexaprenyl diphosphate + Diphosphate  (cytosol)
   Genes: RPIC12D_RS13310

12. trans-hexaprenyltranstransferase (HEXTT), EC 2.5.1.30
   all-trans-Hexaprenyl diphosphate + Isopentenyl diphosphate => all-trans-Heptaprenyl diphosphate + Diphosphate  (cytosol)
   Genes: RPIC12D_RS13310

13. all-trans-Heptaprenyltransferase (HETT), EC 2.5.1.90
   all-trans-Heptaprenyl diphosphate + Isopentenyl diphosphate => all-trans-Octaprenyl diphosphate + Diphosphate  (cytosol)
   Genes: RPIC12D_RS13310

14. isopentenyl-diphosphateNAD(P)+ oxidoreductase (IPDPS2), EC 1.17.1.2
   1-hydroxy-2-methyl-2-(E)-butenyl 4-diphosphate + H+ + NADPH => H2O + Isopentenyl diphosphate + NADP+  (cytosol)
   Genes: RPIC12D_RS11635

15. geranylgeranyltransferase (GGT), EC 2.5.1.32
   2 2-trans,6-trans,10-trans-geranylgeranyl diphosphate(3-) <=> Prephytoene diphosphate + Diphosphate  (cytosol)
   Genes: RPIC12D_RS07865

16. geranylgeranyltransferase (PPHTDK), EC 2.5.1.32
   Prephytoene diphosphate <=> Phytoene + Diphosphate  (cytosol)
   Genes: RPIC12D_RS07865

17. geranylgeranyltransferase (PPHTDT), EC 2.5.1.32
   Prephytoene diphosphate <=> 15-cis-Phytoene + Diphosphate  (cytosol)
   Genes: RPIC12D_RS07865

18. solanesyl-diphosphate:4-hydroxybenzoate nonaprenyltransferase (SDPNPT)
   4-hydroxybenzoate + all-trans-Nonaprenyl diphosphate; solanesyl diphosphate <=> Nonaprenyl-4-hydroxybenzoate + Diphosphate  (cytosol)
   Genes: RPIC12D_RS12565

Genes: RPIC12D_RS01385, RPIC12D_RS11635, RPIC12D_RS06770, RPIC12D_RS10240, RPIC12D_RS07865, RPIC12D_RS13310, RPIC12D_RS05790, RPIC12D_RS07905, RPIC12D_RS07910, RPIC12D_RS12565